AGORA2 Staphylococcus aureus M1322: Starch and sucrose metabolism
Organism: Staphylococcus aureus M1322
5 reactions and 3 genes.

1. beta-fructofuranosidase, EC 3.2.1.26
   Water + Sucrose 6-phosphate -> D-Fructose + D-Glucose 6-phosphate  (cytosol)
   MetaNetX MNXR82862

2. Alpha-Glucosidase, EC 3.2.1.20
   Water + Maltose -> 2 D-glucose  (cytosol)
   Genes: U7U_RS07045
   KEGG R00028; MetaNetX MNXR101350

3. maltose-6-phosphate hydrolase, EC 3.2.1.122
   Water + Maltose 6-phosphate -> D-Glucose 6-phosphate + D-glucose  (cytosol)
   MetaNetX MNXR93691

4. maltose O-acetyltransferase, EC 2.3.1.79
   Acetyl-CoA + Maltose <-> Acetyl-maltose + Coenzyme A  (cytosol)
   Genes: U7U_RS12270
   MetaNetX MNXR3392

5. trehalose-6-phosphate hydrolase, EC 3.2.1.93
   Water + alpha,alpha-Trehalose 6-phosphate -> D-Glucose 6-phosphate + D-glucose  (cytosol)
   Genes: U7U_RS15210
   MetaNetX MNXR93690

Genes: U7U_RS07045, U7U_RS12270, U7U_RS15210